Pathway: Folate transport and metabolism - Nostoc sp. UHCC 0926
KEGG pathway nosq04981
Organism: Nostoc sp. UHCC 0926 (Prokaryotes > Bacteria > Cyanobacteriota > Nostoc)
The steps and any description are KEGG's general ones. This genome's genes are matched to them by orthology.
Only part of this genome's gene assignments is listed here.
Class: Organismal Systems > Digestive system

Genes
* metH (PQG02_01955): 5-methyltetrahydrofolate--homocysteine methyltransferase [K00548; EC 2.1.1.13]
